EMBL GEMs Clostridium polynesiense MS1: Pyrimidine metabolism
Organism: Clostridium polynesiense MS1
4 reactions and 4 genes.
The model file names no subsystems; reactions are grouped by the subsystem or pathway that their identifiers have in BiGG, VMH, KEGG or MetaCyc, so a group may be only a fragment of its pathway.

1. Pyrimidine-nucleoside phosphorylase (cytosine) (PYNP1), EC 2.4.2.2
   Cytosine + Alpha-D-Ribose 1-phosphate => Cytidine + Phosphate  (cytosol)
   Genes: WP_040211841.1

2. ITP:cytidine 5'-phosphotransferase (ITCY), EC 2.7.1.48
   Cytidine + ITP => CMP + H+ + IDP  (cytosol)
   Genes: WP_040211590.1

3. Pyruvate kinase(5) (PYK5), EC 2.7.1.40
   H+ + IDP + Phosphoenolpyruvate => ITP + Pyruvate  (cytosol)
   Genes: WP_040212702.1

4. Uridine kinase (ITP:Uridine) (URIK3), EC 2.7.1.48
   ITP + Uridine => H+ + IDP + UMP  (cytosol)
   Genes: WP_040210300.1 or WP_040211590.1

Genes: WP_040211590.1, WP_040212702.1, WP_040211841.1, WP_040210300.1